Nucleotides and nucleic acids in an organism or community that the file does not name
Subsystem of SRR9220134.asm1 (Gibbons-Lab/2021_microbiome_course_data), a genome-scale metabolic model of an organism or community that the file does not name. It holds 5 reactions and 5 genes.
The model file names no subsystems; reactions are grouped by the subsystem or pathway that their identifiers have in BiGG, VMH, KEGG or MetaCyc, so a group may be only a fragment of its pathway.

1. 3  nucleotidase  guanosine 3  phosphate (3NUCLE4), EC 3.1.3.6
   Guanosine 3 phosphate + H2O ⇌ Guanosine + Phosphate  (cytosol)
   Genes: k141_18_17

2. Deoxycytidine kinase (ADADir), EC 2.7.1.145, 2.7.1.213, 2.7.1.74
   ATP + Deoxycytidine → ADP + DCMP + H+  (cytosol)
   Genes: k141_172_24

3. Phosphoribosylformylglycinamidine synthase (PRFGS_1), EC 6.3.5.3
   ATP + N2-Formyl-N1-(5-phospho-D-ribosyl)glycinamide + L-Glutamine + H2O → ADP + 2-(Formamido)-N1-(5-phospho-D-ribosyl)acetamidine + L-Glutamate + 2 H+ + Phosphate  (cytosol)
   Genes: k141_257_38

4. Phosphoribosylaminoimidazole synthetase (PRAIS_1), EC 6.3.3.1
   ATP + 2-(Formamido)-N1-(5-phospho-D-ribosyl)acetamidine → ADP + 5-amino-1-(5-phospho-D-ribosyl)imidazole + H+ + Phosphate  (cytosol)
   Genes: k141_139_42

5. Uricase (URIC), EC 1.7.3.3
   2 H2O + O2 + Urate → Allantoin + CO2 + Hydrogen peroxide  (cytosol)
   Genes: k141_131_71